One subsystem of test (arendma/Crekapp), a genome-scale metabolic model of an organism or community that the file does not name: 1638 reactions and 56 genes (part 2 of 13).

98. omega-3 desaturase (18:2(9Z,12Z)/16:4(4Z,7Z,10Z,13Z)) (No4)
   0.018519 prot_Q2HZ23 [cytosol] + 0.018519 prot_A8HMC4 [cytosol] + pmet_MGDGW3DS1829Z12Z1644Z7Z10Z13Z [chloroplast] -> Reduced ferredoxin [chloroplast] + 2 H2O [chloroplast] + Monogalactosyldiacylglycerol (1-(9Z,12Z)-octadecadienoyl,2-(4Z,7Z,10Z,13Z)-hexadecatetraenoyl, 18:2(9Z,12Z)/16:4(4Z,7Z,10Z,13Z)) [chloroplast] + 4 Nicotinamide adenine dinucleotide phosphate [chloroplast]
   Genes: A8HMC4 and Q2HZ24

99. omega-3 desaturase (18:3(9Z,12Z,15Z)/16:3(4Z,7Z,10Z)) (MGDG) (arm)
   Oxidized ferredoxin + Monogalactosyldiacylglycerol (1-(9Z,12Z)-octadecadienoyl,2-(4Z,7Z,10Z)-hexadecatrienoyl, 18:2(9Z,12Z)/16:3(4Z,7Z,10Z)) + 4 Nicotinamide adenine dinucleotide phosphate - reduced + O2 -> pmet_MGDGW3DS1839Z12Z15Z1634Z7Z10Z  (chloroplast)
   Genes: (A8HMC4 and A0A2K3CTD8) or (A8HMC4 and Q2HZ22) or (A8HMC4 and Q2HZ21) or (A8HMC4 and Q2HZ24) or (A8HMC4 and Q2HZ23)

100. omega-3 desaturase (18:3(9Z,12Z,15Z)/16:3(4Z,7Z,10Z)) (MGDG) (No1)
   0.018519 prot_A8HMC4 [cytosol] + pmet_MGDGW3DS1839Z12Z15Z1634Z7Z10Z [chloroplast] -> Reduced ferredoxin [chloroplast] + 2 H2O [chloroplast] + Monogalactosyldiacylglycerol (1-(9Z,12Z,15Z)-octadecatrienoyl,2-(4Z,7Z,10Z)-hexadecatrienoyl, 18:3(9Z,12Z,15Z)/16:3(4Z,7Z,10Z)) [chloroplast] + 4 Nicotinamide adenine dinucleotide phosphate [chloroplast]
   Genes: A8HMC4

101. monogalatcosyldiacylglycerol 16-carbon delta4-desaturase (18:3(9Z,12Z,15Z)/16:4(4Z,7Z,10Z,13Z))
   Oxidized ferredoxin + Monogalactosyldiacylglycerol (1-(9Z,12Z,15Z)-octadecatrienoyl,2-(4Z,7Z,10Z)-hexadecatrienoyl, 18:3(9Z,12Z,15Z)/16:3(4Z,7Z,10Z)) + 4 Nicotinamide adenine dinucleotide phosphate - reduced + O2 -> Reduced ferredoxin + 2 H2O + Monogalactosyldiacylglycerol (1-(9Z,12Z,15Z)-octadecatrienoyl,2-(4Z,7Z,10Z,13Z)-hexadecatetraenoyl, 18:3(9Z,12Z,15Z)/16:4(4Z,7Z,10Z,13Z)) + 4 Nicotinamide adenine dinucleotide phosphate  (chloroplast)
   Genes: A0A2K3CTD8 or Q2HZ22 or Q2HZ21 or Q2HZ24 or Q2HZ23

102. omega-3 desaturase (18:3(9Z,12Z,15Z)/16:3(4Z,7Z,10Z)) (MGDG) (No2)
   0.018519 prot_Q2HZ22 [cytosol] + 0.018519 prot_A8HMC4 [cytosol] + pmet_MGDGW3DS1839Z12Z15Z1634Z7Z10Z [chloroplast] -> Reduced ferredoxin [chloroplast] + 2 H2O [chloroplast] + Monogalactosyldiacylglycerol (1-(9Z,12Z,15Z)-octadecatrienoyl,2-(4Z,7Z,10Z)-hexadecatrienoyl, 18:3(9Z,12Z,15Z)/16:3(4Z,7Z,10Z)) [chloroplast] + 4 Nicotinamide adenine dinucleotide phosphate [chloroplast]
   Genes: A8HMC4 and Q2HZ22

103. omega-3 desaturase (18:3(9Z,12Z,15Z)/16:3(4Z,7Z,10Z)) (MGDG) (No3)
   0.018519 prot_Q2HZ24 [cytosol] + 0.018519 prot_A8HMC4 [cytosol] + pmet_MGDGW3DS1839Z12Z15Z1634Z7Z10Z [chloroplast] -> Reduced ferredoxin [chloroplast] + 2 H2O [chloroplast] + Monogalactosyldiacylglycerol (1-(9Z,12Z,15Z)-octadecatrienoyl,2-(4Z,7Z,10Z)-hexadecatrienoyl, 18:3(9Z,12Z,15Z)/16:3(4Z,7Z,10Z)) [chloroplast] + 4 Nicotinamide adenine dinucleotide phosphate [chloroplast]
   Genes: A8HMC4

104. omega-3 desaturase (18:3(9Z,12Z,15Z)/16:3(4Z,7Z,10Z)) (MGDG) (No4)
   0.018519 prot_Q2HZ23 [cytosol] + 0.018519 prot_A8HMC4 [cytosol] + pmet_MGDGW3DS1839Z12Z15Z1634Z7Z10Z [chloroplast] -> Reduced ferredoxin [chloroplast] + 2 H2O [chloroplast] + Monogalactosyldiacylglycerol (1-(9Z,12Z,15Z)-octadecatrienoyl,2-(4Z,7Z,10Z)-hexadecatrienoyl, 18:3(9Z,12Z,15Z)/16:3(4Z,7Z,10Z)) [chloroplast] + 4 Nicotinamide adenine dinucleotide phosphate [chloroplast]
   Genes: A8HMC4 and Q2HZ24

105. omega-3 desaturase (18:2(9Z,12Z)/16:3(7Z,10Z,13Z)) (MGDG) (arm)
   Oxidized ferredoxin + Monogalactosyldiacylglycerol (1-(9Z,12Z)-octadecadienoyl,2-(7Z,10Z)-hexadecadienoyl, 18:2(9Z,12Z)/16:2(7Z,10Z)) + 4 Nicotinamide adenine dinucleotide phosphate - reduced + O2 -> pmet_MGDGW3DS1829Z12Z1637Z10Z13Z  (chloroplast)
   Genes: (A8HMC4 and A0A2K3CTD8) or (A8HMC4 and Q2HZ22) or (A8HMC4 and Q2HZ21) or (A8HMC4 and Q2HZ24) or (A8HMC4 and Q2HZ23)

106. omega-3 desaturase (18:2(9Z,12Z)/16:3(7Z,10Z,13Z)) (MGDG) (No1)
   0.018519 prot_A8HMC4 [cytosol] + pmet_MGDGW3DS1829Z12Z1637Z10Z13Z [chloroplast] -> Reduced ferredoxin [chloroplast] + 2 H2O [chloroplast] + Monogalactosyldiacylglycerol (1-(9Z,12Z)-octadecadienoyl,2-(7Z,10Z,13Z)-hexadecatrienoyl, 18:2(9Z,12Z)/16:3(7Z,10Z,13Z)) [chloroplast] + 4 Nicotinamide adenine dinucleotide phosphate [chloroplast]
   Genes: A8HMC4

107. omega-3 desaturase (18:2(9Z,12Z)/16:3(7Z,10Z,13Z)) (MGDG) (No2)
   0.018519 prot_Q2HZ22 [cytosol] + 0.018519 prot_A8HMC4 [cytosol] + pmet_MGDGW3DS1829Z12Z1637Z10Z13Z [chloroplast] -> Reduced ferredoxin [chloroplast] + 2 H2O [chloroplast] + Monogalactosyldiacylglycerol (1-(9Z,12Z)-octadecadienoyl,2-(7Z,10Z,13Z)-hexadecatrienoyl, 18:2(9Z,12Z)/16:3(7Z,10Z,13Z)) [chloroplast] + 4 Nicotinamide adenine dinucleotide phosphate [chloroplast]
   Genes: A8HMC4 and Q2HZ22

108. omega-3 desaturase (18:2(9Z,12Z)/16:3(7Z,10Z,13Z)) (MGDG) (No3)
   0.018519 prot_Q2HZ24 [cytosol] + 0.018519 prot_A8HMC4 [cytosol] + pmet_MGDGW3DS1829Z12Z1637Z10Z13Z [chloroplast] -> Reduced ferredoxin [chloroplast] + 2 H2O [chloroplast] + Monogalactosyldiacylglycerol (1-(9Z,12Z)-octadecadienoyl,2-(7Z,10Z,13Z)-hexadecatrienoyl, 18:2(9Z,12Z)/16:3(7Z,10Z,13Z)) [chloroplast] + 4 Nicotinamide adenine dinucleotide phosphate [chloroplast]
   Genes: A8HMC4

109. omega-3 desaturase (18:2(9Z,12Z)/16:3(7Z,10Z,13Z)) (MGDG) (No4)
   0.018519 prot_Q2HZ23 [cytosol] + 0.018519 prot_A8HMC4 [cytosol] + pmet_MGDGW3DS1829Z12Z1637Z10Z13Z [chloroplast] -> Reduced ferredoxin [chloroplast] + 2 H2O [chloroplast] + Monogalactosyldiacylglycerol (1-(9Z,12Z)-octadecadienoyl,2-(7Z,10Z,13Z)-hexadecatrienoyl, 18:2(9Z,12Z)/16:3(7Z,10Z,13Z)) [chloroplast] + 4 Nicotinamide adenine dinucleotide phosphate [chloroplast]
   Genes: A8HMC4 and Q2HZ24

110. omega-3 desaturase (18:3(9Z,12Z,15Z)/16:2(7Z,10Z)) (MGDG) (arm)
   Oxidized ferredoxin + Monogalactosyldiacylglycerol (1-(9Z,12Z)-octadecadienoyl,2-(7Z,10Z)-hexadecadienoyl, 18:2(9Z,12Z)/16:2(7Z,10Z)) + 4 Nicotinamide adenine dinucleotide phosphate - reduced + O2 -> pmet_MGDGW3DS1839Z12Z15Z1627Z10Z  (chloroplast)
   Genes: (A8HMC4 and A0A2K3CTD8) or (A8HMC4 and Q2HZ22) or (A8HMC4 and Q2HZ21) or (A8HMC4 and Q2HZ24) or (A8HMC4 and Q2HZ23)

111. omega-3 desaturase (18:3(9Z,12Z,15Z)/16:2(7Z,10Z)) (MGDG) (No1)
   0.018519 prot_A8HMC4 [cytosol] + pmet_MGDGW3DS1839Z12Z15Z1627Z10Z [chloroplast] -> Reduced ferredoxin [chloroplast] + 2 H2O [chloroplast] + Monogalactosyldiacylglycerol (1-(9Z,12Z,15Z)-octadecatrienoyl,2-(7Z,10Z)-hexadecadienoyl, 18:3(9Z,12Z,15Z)/16:2(7Z,10Z)) [chloroplast] + 4 Nicotinamide adenine dinucleotide phosphate [chloroplast]
   Genes: A8HMC4

112. monogalatcosyldiacylglycerol 16-carbon delta4-desaturase (18:3(9Z,12Z,15Z)/16:3(4Z,7Z,10Z))
   Oxidized ferredoxin + Monogalactosyldiacylglycerol (1-(9Z,12Z,15Z)-octadecatrienoyl,2-(7Z,10Z)-hexadecadienoyl, 18:3(9Z,12Z,15Z)/16:2(7Z,10Z)) + 4 Nicotinamide adenine dinucleotide phosphate - reduced + O2 -> Reduced ferredoxin + 2 H2O + Monogalactosyldiacylglycerol (1-(9Z,12Z,15Z)-octadecatrienoyl,2-(4Z,7Z,10Z)-hexadecatrienoyl, 18:3(9Z,12Z,15Z)/16:3(4Z,7Z,10Z)) + 4 Nicotinamide adenine dinucleotide phosphate  (chloroplast)
   Genes: A0A2K3CTD8 or Q2HZ22 or Q2HZ21 or Q2HZ24 or Q2HZ23

113. omega-3 desaturase (18:3(9Z,12Z,15Z)/16:3(7Z,10Z,13Z)) (MGDG) (arm)
   Oxidized ferredoxin + Monogalactosyldiacylglycerol (1-(9Z,12Z,15Z)-octadecatrienoyl,2-(7Z,10Z)-hexadecadienoyl, 18:3(9Z,12Z,15Z)/16:2(7Z,10Z)) + 4 Nicotinamide adenine dinucleotide phosphate - reduced + O2 -> pmet_MGDGW3DS1839Z12Z15Z1637Z10Z13Z2  (chloroplast)
   Genes: (A8HMC4 and A0A2K3CTD8) or (A8HMC4 and Q2HZ22) or (A8HMC4 and Q2HZ21) or (A8HMC4 and Q2HZ24) or (A8HMC4 and Q2HZ23)

114. omega-3 desaturase (18:3(9Z,12Z,15Z)/16:3(7Z,10Z,13Z)) (MGDG) (No1)
   0.018519 prot_A8HMC4 [cytosol] + pmet_MGDGW3DS1839Z12Z15Z1637Z10Z13Z2 [chloroplast] -> Reduced ferredoxin [chloroplast] + 2 H2O [chloroplast] + Monogalactosyldiacylglycerol (1-(9Z,12Z,15Z)-octadecatrienoyl,2-(7Z,10Z,13Z)-hexadecatrienoyl, 18:3(9Z,12Z,15Z)/16:3(7Z,10Z,13Z)) [chloroplast] + 4 Nicotinamide adenine dinucleotide phosphate [chloroplast]
   Genes: A8HMC4

115. omega-3 desaturase (18:3(9Z,12Z,15Z)/16:3(7Z,10Z,13Z)) (MGDG) (No2)
   0.018519 prot_Q2HZ22 [cytosol] + 0.018519 prot_A8HMC4 [cytosol] + pmet_MGDGW3DS1839Z12Z15Z1637Z10Z13Z2 [chloroplast] -> Reduced ferredoxin [chloroplast] + 2 H2O [chloroplast] + Monogalactosyldiacylglycerol (1-(9Z,12Z,15Z)-octadecatrienoyl,2-(7Z,10Z,13Z)-hexadecatrienoyl, 18:3(9Z,12Z,15Z)/16:3(7Z,10Z,13Z)) [chloroplast] + 4 Nicotinamide adenine dinucleotide phosphate [chloroplast]
   Genes: A8HMC4 and Q2HZ22

116. omega-3 desaturase (18:3(9Z,12Z,15Z)/16:3(7Z,10Z,13Z)) (MGDG) (No3)
   0.018519 prot_Q2HZ24 [cytosol] + 0.018519 prot_A8HMC4 [cytosol] + pmet_MGDGW3DS1839Z12Z15Z1637Z10Z13Z2 [chloroplast] -> Reduced ferredoxin [chloroplast] + 2 H2O [chloroplast] + Monogalactosyldiacylglycerol (1-(9Z,12Z,15Z)-octadecatrienoyl,2-(7Z,10Z,13Z)-hexadecatrienoyl, 18:3(9Z,12Z,15Z)/16:3(7Z,10Z,13Z)) [chloroplast] + 4 Nicotinamide adenine dinucleotide phosphate [chloroplast]
   Genes: A8HMC4

117. omega-3 desaturase (18:3(9Z,12Z,15Z)/16:3(7Z,10Z,13Z)) (MGDG) (No4)
   0.018519 prot_Q2HZ23 [cytosol] + 0.018519 prot_A8HMC4 [cytosol] + pmet_MGDGW3DS1839Z12Z15Z1637Z10Z13Z2 [chloroplast] -> Reduced ferredoxin [chloroplast] + 2 H2O [chloroplast] + Monogalactosyldiacylglycerol (1-(9Z,12Z,15Z)-octadecatrienoyl,2-(7Z,10Z,13Z)-hexadecatrienoyl, 18:3(9Z,12Z,15Z)/16:3(7Z,10Z,13Z)) [chloroplast] + 4 Nicotinamide adenine dinucleotide phosphate [chloroplast]
   Genes: A8HMC4 and Q2HZ24

118. omega-3 desaturase (18:3(9Z,12Z,15Z)/16:2(7Z,10Z)) (MGDG) (No2)
   0.018519 prot_Q2HZ22 [cytosol] + 0.018519 prot_A8HMC4 [cytosol] + pmet_MGDGW3DS1839Z12Z15Z1627Z10Z [chloroplast] -> Reduced ferredoxin [chloroplast] + 2 H2O [chloroplast] + Monogalactosyldiacylglycerol (1-(9Z,12Z,15Z)-octadecatrienoyl,2-(7Z,10Z)-hexadecadienoyl, 18:3(9Z,12Z,15Z)/16:2(7Z,10Z)) [chloroplast] + 4 Nicotinamide adenine dinucleotide phosphate [chloroplast]
   Genes: A8HMC4 and Q2HZ22

119. omega-3 desaturase (18:3(9Z,12Z,15Z)/16:2(7Z,10Z)) (MGDG) (No3)
   0.018519 prot_Q2HZ24 [cytosol] + 0.018519 prot_A8HMC4 [cytosol] + pmet_MGDGW3DS1839Z12Z15Z1627Z10Z [chloroplast] -> Reduced ferredoxin [chloroplast] + 2 H2O [chloroplast] + Monogalactosyldiacylglycerol (1-(9Z,12Z,15Z)-octadecatrienoyl,2-(7Z,10Z)-hexadecadienoyl, 18:3(9Z,12Z,15Z)/16:2(7Z,10Z)) [chloroplast] + 4 Nicotinamide adenine dinucleotide phosphate [chloroplast]
   Genes: A8HMC4

120. omega-3 desaturase (18:3(9Z,12Z,15Z)/16:2(7Z,10Z)) (MGDG) (No4)
   0.018519 prot_Q2HZ23 [cytosol] + 0.018519 prot_A8HMC4 [cytosol] + pmet_MGDGW3DS1839Z12Z15Z1627Z10Z [chloroplast] -> Reduced ferredoxin [chloroplast] + 2 H2O [chloroplast] + Monogalactosyldiacylglycerol (1-(9Z,12Z,15Z)-octadecatrienoyl,2-(7Z,10Z)-hexadecadienoyl, 18:3(9Z,12Z,15Z)/16:2(7Z,10Z)) [chloroplast] + 4 Nicotinamide adenine dinucleotide phosphate [chloroplast]
   Genes: A8HMC4 and Q2HZ24

121. omega-6 desaturase (18:2(9Z,12Z)/16:2(7Z,10Z)) (MGDG) (No2)
   0.0021259 prot_Q2HZ22 [cytosol] + 0.0021259 prot_O48663 [cytosol] + pmet_MGDGW6DS1829Z12Z1627Z10Z1 [chloroplast] -> Reduced ferredoxin [chloroplast] + 2 H2O [chloroplast] + Monogalactosyldiacylglycerol (1-(9Z,12Z)-octadecadienoyl,2-(7Z,10Z)-hexadecadienoyl, 18:2(9Z,12Z)/16:2(7Z,10Z)) [chloroplast] + 4 Nicotinamide adenine dinucleotide phosphate [chloroplast]
   Genes: O48663 and Q2HZ22

122. omega-6 desaturase (18:2(9Z,12Z)/16:2(7Z,10Z)) (MGDG) (No3)
   0.0021259 prot_Q2HZ24 [cytosol] + 0.0021259 prot_O48663 [cytosol] + pmet_MGDGW6DS1829Z12Z1627Z10Z1 [chloroplast] -> Reduced ferredoxin [chloroplast] + 2 H2O [chloroplast] + Monogalactosyldiacylglycerol (1-(9Z,12Z)-octadecadienoyl,2-(7Z,10Z)-hexadecadienoyl, 18:2(9Z,12Z)/16:2(7Z,10Z)) [chloroplast] + 4 Nicotinamide adenine dinucleotide phosphate [chloroplast]
   Genes: O48663

123. omega-6 desaturase (18:2(9Z,12Z)/16:2(7Z,10Z)) (MGDG) (No4)
   0.0021259 prot_Q2HZ23 [cytosol] + 0.0021259 prot_O48663 [cytosol] + pmet_MGDGW6DS1829Z12Z1627Z10Z1 [chloroplast] -> Reduced ferredoxin [chloroplast] + 2 H2O [chloroplast] + Monogalactosyldiacylglycerol (1-(9Z,12Z)-octadecadienoyl,2-(7Z,10Z)-hexadecadienoyl, 18:2(9Z,12Z)/16:2(7Z,10Z)) [chloroplast] + 4 Nicotinamide adenine dinucleotide phosphate [chloroplast]
   Genes: O48663 and Q2HZ24

124. omega-6 desaturase (18:1(9Z)/16:2(7Z,10Z)) (MGDG) (No2)
   0.0021259 prot_Q2HZ22 [cytosol] + 0.0021259 prot_O48663 [cytosol] + pmet_MGDGW6DS1819Z1627Z10Z [chloroplast] -> Reduced ferredoxin [chloroplast] + 2 H2O [chloroplast] + Monogalactosyldiacylglycerol (1-(9Z)-octadecenoyl,2-(7Z,10Z)-hexadecadienoyl, 18:1(9Z)/16:2(7Z,10Z)) [chloroplast] + 4 Nicotinamide adenine dinucleotide phosphate [chloroplast]
   Genes: O48663 and Q2HZ22

125. omega-6 desaturase (18:1(9Z)/16:2(7Z,10Z)) (MGDG) (No3)
   0.0021259 prot_Q2HZ24 [cytosol] + 0.0021259 prot_O48663 [cytosol] + pmet_MGDGW6DS1819Z1627Z10Z [chloroplast] -> Reduced ferredoxin [chloroplast] + 2 H2O [chloroplast] + Monogalactosyldiacylglycerol (1-(9Z)-octadecenoyl,2-(7Z,10Z)-hexadecadienoyl, 18:1(9Z)/16:2(7Z,10Z)) [chloroplast] + 4 Nicotinamide adenine dinucleotide phosphate [chloroplast]
   Genes: O48663

126. omega-6 desaturase (18:1(9Z)/16:2(7Z,10Z)) (MGDG) (No4)
   0.0021259 prot_Q2HZ23 [cytosol] + 0.0021259 prot_O48663 [cytosol] + pmet_MGDGW6DS1819Z1627Z10Z [chloroplast] -> Reduced ferredoxin [chloroplast] + 2 H2O [chloroplast] + Monogalactosyldiacylglycerol (1-(9Z)-octadecenoyl,2-(7Z,10Z)-hexadecadienoyl, 18:1(9Z)/16:2(7Z,10Z)) [chloroplast] + 4 Nicotinamide adenine dinucleotide phosphate [chloroplast]
   Genes: O48663 and Q2HZ24

127. omega-6 desaturase (18:2(9Z,12Z)/16:1(7Z)) (MGDG) (arm)
   Oxidized ferredoxin + Monogalactosyldiacylglycerol (1-(9Z)-octadecenoyl,2-(7Z)-hexadecenoyl, 18:1(9Z)/16:1(7Z)) + 4 Nicotinamide adenine dinucleotide phosphate - reduced + O2 -> pmet_MGDGW6DS1829Z12Z1617Z  (chloroplast)
   Genes: (O48663 and A0A2K3CTD8) or (O48663 and Q2HZ22) or (O48663 and Q2HZ21) or (O48663 and Q2HZ24) or (O48663 and Q2HZ23)

128. omega-6 desaturase (18:2(9Z,12Z)/16:1(7Z)) (MGDG) (No1)
   0.0021259 prot_O48663 [cytosol] + pmet_MGDGW6DS1829Z12Z1617Z [chloroplast] -> Reduced ferredoxin [chloroplast] + 2 H2O [chloroplast] + Monogalactosyldiacylglycerol (1-(9Z,12Z)-octadecadienoyl,2-(7Z)-hexadecenoyl, 18:2(9Z,12Z)/16:1(7Z)) [chloroplast] + 4 Nicotinamide adenine dinucleotide phosphate [chloroplast]
   Genes: O48663

129. omega-6 desaturase (18:2(9Z,12Z)/16:2(7Z,10Z)) (MGDG) (arm)
   Oxidized ferredoxin + Monogalactosyldiacylglycerol (1-(9Z,12Z)-octadecadienoyl,2-(7Z)-hexadecenoyl, 18:2(9Z,12Z)/16:1(7Z)) + 4 Nicotinamide adenine dinucleotide phosphate - reduced + O2 -> pmet_MGDGW6DS1829Z12Z1627Z10Z2  (chloroplast)
   Genes: (O48663 and A0A2K3CTD8) or (O48663 and Q2HZ22) or (O48663 and Q2HZ21) or (O48663 and Q2HZ24) or (O48663 and Q2HZ23)

130. omega-6 desaturase (18:2(9Z,12Z)/16:2(7Z,10Z)) (MGDG) (No1)
   0.0021259 prot_O48663 [cytosol] + pmet_MGDGW6DS1829Z12Z1627Z10Z2 [chloroplast] -> Reduced ferredoxin [chloroplast] + 2 H2O [chloroplast] + Monogalactosyldiacylglycerol (1-(9Z,12Z)-octadecadienoyl,2-(7Z,10Z)-hexadecadienoyl, 18:2(9Z,12Z)/16:2(7Z,10Z)) [chloroplast] + 4 Nicotinamide adenine dinucleotide phosphate [chloroplast]
   Genes: O48663

131. omega-6 desaturase (18:2(9Z,12Z)/16:2(7Z,10Z)) (MGDG) (No2)
   0.0021259 prot_Q2HZ22 [cytosol] + 0.0021259 prot_O48663 [cytosol] + pmet_MGDGW6DS1829Z12Z1627Z10Z2 [chloroplast] -> Reduced ferredoxin [chloroplast] + 2 H2O [chloroplast] + Monogalactosyldiacylglycerol (1-(9Z,12Z)-octadecadienoyl,2-(7Z,10Z)-hexadecadienoyl, 18:2(9Z,12Z)/16:2(7Z,10Z)) [chloroplast] + 4 Nicotinamide adenine dinucleotide phosphate [chloroplast]
   Genes: O48663 and Q2HZ22

132. omega-6 desaturase (18:2(9Z,12Z)/16:2(7Z,10Z)) (MGDG) (No3)
   0.0021259 prot_Q2HZ24 [cytosol] + 0.0021259 prot_O48663 [cytosol] + pmet_MGDGW6DS1829Z12Z1627Z10Z2 [chloroplast] -> Reduced ferredoxin [chloroplast] + 2 H2O [chloroplast] + Monogalactosyldiacylglycerol (1-(9Z,12Z)-octadecadienoyl,2-(7Z,10Z)-hexadecadienoyl, 18:2(9Z,12Z)/16:2(7Z,10Z)) [chloroplast] + 4 Nicotinamide adenine dinucleotide phosphate [chloroplast]
   Genes: O48663

133. omega-6 desaturase (18:2(9Z,12Z)/16:2(7Z,10Z)) (MGDG) (No4)
   0.0021259 prot_Q2HZ23 [cytosol] + 0.0021259 prot_O48663 [cytosol] + pmet_MGDGW6DS1829Z12Z1627Z10Z2 [chloroplast] -> Reduced ferredoxin [chloroplast] + 2 H2O [chloroplast] + Monogalactosyldiacylglycerol (1-(9Z,12Z)-octadecadienoyl,2-(7Z,10Z)-hexadecadienoyl, 18:2(9Z,12Z)/16:2(7Z,10Z)) [chloroplast] + 4 Nicotinamide adenine dinucleotide phosphate [chloroplast]
   Genes: O48663 and Q2HZ24

134. omega-6 desaturase (18:2(9Z,12Z)/16:1(7Z)) (MGDG) (No2)
   0.0021259 prot_Q2HZ22 [cytosol] + 0.0021259 prot_O48663 [cytosol] + pmet_MGDGW6DS1829Z12Z1617Z [chloroplast] -> Reduced ferredoxin [chloroplast] + 2 H2O [chloroplast] + Monogalactosyldiacylglycerol (1-(9Z,12Z)-octadecadienoyl,2-(7Z)-hexadecenoyl, 18:2(9Z,12Z)/16:1(7Z)) [chloroplast] + 4 Nicotinamide adenine dinucleotide phosphate [chloroplast]
   Genes: O48663 and Q2HZ22

135. omega-6 desaturase (18:2(9Z,12Z)/16:1(7Z)) (MGDG) (No3)
   0.0021259 prot_Q2HZ24 [cytosol] + 0.0021259 prot_O48663 [cytosol] + pmet_MGDGW6DS1829Z12Z1617Z [chloroplast] -> Reduced ferredoxin [chloroplast] + 2 H2O [chloroplast] + Monogalactosyldiacylglycerol (1-(9Z,12Z)-octadecadienoyl,2-(7Z)-hexadecenoyl, 18:2(9Z,12Z)/16:1(7Z)) [chloroplast] + 4 Nicotinamide adenine dinucleotide phosphate [chloroplast]
   Genes: O48663

136. omega-6 desaturase (18:2(9Z,12Z)/16:1(7Z)) (MGDG) (No4)
   0.0021259 prot_Q2HZ23 [cytosol] + 0.0021259 prot_O48663 [cytosol] + pmet_MGDGW6DS1829Z12Z1617Z [chloroplast] -> Reduced ferredoxin [chloroplast] + 2 H2O [chloroplast] + Monogalactosyldiacylglycerol (1-(9Z,12Z)-octadecadienoyl,2-(7Z)-hexadecenoyl, 18:2(9Z,12Z)/16:1(7Z)) [chloroplast] + 4 Nicotinamide adenine dinucleotide phosphate [chloroplast]
   Genes: O48663 and Q2HZ24

137. omega-6 desaturase (18:1(9Z)/16:2(7Z,10Z)) (DGDG) (arm)
   Digalactosyldiacylglycerol (1-(9Z)-octadecenoyl,2-(7Z)-hexadecenoyl, 18:1(9Z)/16:1(7Z)) + Oxidized ferredoxin + 4 Nicotinamide adenine dinucleotide phosphate - reduced + O2 -> pmet_DGDGW6DS1819Z1627Z10Z  (chloroplast)
   Genes: (O48663 and A0A2K3CTD8) or (A0A2K3DQ46 and A0A2K3CTD8) or (O48663 and Q2HZ22) or (A0A2K3DQ46 and Q2HZ22) or (O48663 and Q2HZ21) or (A0A2K3DQ46 and Q2HZ21) or (O48663 and Q2HZ24) or (A0A2K3DQ46 and Q2HZ24) or (O48663 and Q2HZ23) or (A0A2K3DQ46 and Q2HZ23)

138. omega-6 desaturase (18:1(9Z)/16:2(7Z,10Z)) (DGDG) (No1)
   0.0021259 prot_O48663 [cytosol] + pmet_DGDGW6DS1819Z1627Z10Z [chloroplast] -> Digalactosyldiacylglycerol (1-(9Z)-octadecenoyl,2-(7Z,10Z)-hexadecadienoyl, 18:1(9Z)/16:2(7Z,10Z)) [chloroplast] + Reduced ferredoxin [chloroplast] + 2 H2O [chloroplast] + 4 Nicotinamide adenine dinucleotide phosphate [chloroplast]
   Genes: O48663

139. digalatcosyldiacylglycerol 16-carbon delta4-desaturase (18:1(9Z)/16:3(4Z,7Z,10Z))
   Digalactosyldiacylglycerol (1-(9Z)-octadecenoyl,2-(7Z,10Z)-hexadecadienoyl, 18:1(9Z)/16:2(7Z,10Z)) + Oxidized ferredoxin + 4 Nicotinamide adenine dinucleotide phosphate - reduced + O2 -> Digalactosyldiacylglycerol (1-(9Z)-octadecenoyl,2-(4Z,7Z,10Z)-hexadecatrienoyl, 18:1(9Z)/16:3(4Z,7Z,10Z)) + Reduced ferredoxin + 2 H2O + 4 Nicotinamide adenine dinucleotide phosphate  (chloroplast)
   Genes: A0A2K3CTD8 or Q2HZ22 or Q2HZ21 or Q2HZ24 or Q2HZ23

140. omega-6 desaturase (18:2(9Z,12Z)/16:3(4Z,7Z,10Z)) (arm)
   Digalactosyldiacylglycerol (1-(9Z)-octadecenoyl,2-(4Z,7Z,10Z)-hexadecatrienoyl, 18:1(9Z)/16:3(4Z,7Z,10Z)) + Oxidized ferredoxin + 4 Nicotinamide adenine dinucleotide phosphate - reduced + O2 -> pmet_DGDGW6DS1829Z12Z1634Z7Z10Z  (chloroplast)
   Genes: (O48663 and A0A2K3CTD8) or (A0A2K3DQ46 and A0A2K3CTD8) or (O48663 and Q2HZ22) or (A0A2K3DQ46 and Q2HZ22) or (O48663 and Q2HZ21) or (A0A2K3DQ46 and Q2HZ21) or (O48663 and Q2HZ24) or (A0A2K3DQ46 and Q2HZ24) or (O48663 and Q2HZ23) or (A0A2K3DQ46 and Q2HZ23)

141. omega-6 desaturase (18:2(9Z,12Z)/16:3(4Z,7Z,10Z)) (No1)
   0.0021259 prot_O48663 [cytosol] + pmet_DGDGW6DS1829Z12Z1634Z7Z10Z [chloroplast] -> Digalactosyldiacylglycerol (1-(9Z,12Z)-octadecadienoyl,2-(4Z,7Z,10Z)-hexadecatrienoyl, 18:2(9Z,12Z)/16:3(4Z,7Z,10Z)) [chloroplast] + Reduced ferredoxin [chloroplast] + 2 H2O [chloroplast] + 4 Nicotinamide adenine dinucleotide phosphate [chloroplast]
   Genes: O48663

142. digalactosyl-diacylglycerol galactohydrolase (18:2(9Z,12Z)/16:3(4Z,7Z,10Z)) (No1)
   Digalactosyldiacylglycerol (1-(9Z,12Z)-octadecadienoyl,2-(4Z,7Z,10Z)-hexadecatrienoyl, 18:2(9Z,12Z)/16:3(4Z,7Z,10Z)) [chloroplast] + H2O [chloroplast] + 7.6947e-05 prot_A0A2K3E6D1 [cytosol] -> D-Galactose [chloroplast] + Monogalactosyldiacylglycerol (1-(9Z,12Z)-octadecadienoyl,2-(4Z,7Z,10Z)-hexadecatrienoyl, 18:2(9Z,12Z)/16:3(4Z,7Z,10Z)) [chloroplast]
   Genes: A0A2K3E6D1

143. omega-3 desaturase (18:3(9Z,12Z,15Z)/16:3(4Z,7Z,10Z)) (DGDG) (arm)
   Digalactosyldiacylglycerol (1-(9Z,12Z)-octadecadienoyl,2-(4Z,7Z,10Z)-hexadecatrienoyl, 18:2(9Z,12Z)/16:3(4Z,7Z,10Z)) + Oxidized ferredoxin + 4 Nicotinamide adenine dinucleotide phosphate - reduced + O2 -> pmet_DGDGW3DS1839Z12Z15Z1634Z7Z10Z  (chloroplast)
   Genes: (A8HMC4 and A0A2K3CTD8) or (A8HMC4 and Q2HZ22) or (A8HMC4 and Q2HZ21) or (A8HMC4 and Q2HZ24) or (A8HMC4 and Q2HZ23)

144. omega-3 desaturase (18:3(9Z,12Z,15Z)/16:3(4Z,7Z,10Z)) (DGDG) (No1)
   0.018519 prot_A8HMC4 [cytosol] + pmet_DGDGW3DS1839Z12Z15Z1634Z7Z10Z [chloroplast] -> Digalactosyldiacylglycerol (1-(9Z,12Z,15Z)-octadecatrienoyl,2-(4Z,7Z,10Z)-hexadecatrienoyl, 18:3(9Z,12Z,15Z)/16:3(4Z,7Z,10Z)) [chloroplast] + Reduced ferredoxin [chloroplast] + 2 H2O [chloroplast] + 4 Nicotinamide adenine dinucleotide phosphate [chloroplast]
   Genes: A8HMC4

145. digalatcosyldiacylglycerol 16-carbon delta4-desaturase (18:3(9Z,12Z,15Z)/16:4(4Z,7Z,10Z,13Z))
   Digalactosyldiacylglycerol (1-(9Z,12Z,15Z)-octadecatrienoyl,2-(4Z,7Z,10Z)-hexadecatrienoyl, 18:3(9Z,12Z,15Z)/16:3(4Z,7Z,10Z)) + Oxidized ferredoxin + 4 Nicotinamide adenine dinucleotide phosphate - reduced + O2 -> Digalactosyldiacylglycerol (1-(9Z,12Z,15Z)-octadecatrienoyl,2-(4Z,7Z,10Z,13Z)-hexadecatetraenoyl, 18:3(9Z,12Z,15Z)/16:4(4Z,7Z,10Z,13Z)) + Reduced ferredoxin + 2 H2O + 4 Nicotinamide adenine dinucleotide phosphate  (chloroplast)
   Genes: A0A2K3CTD8 or Q2HZ22 or Q2HZ21 or Q2HZ24 or Q2HZ23

146. digalactosyl-diacylglycerol galactohydrolase (18:3(9Z,12Z,15Z)/16:4(4Z,7Z,10Z,13Z)) (No1)
   Digalactosyldiacylglycerol (1-(9Z,12Z,15Z)-octadecatrienoyl,2-(4Z,7Z,10Z,13Z)-hexadecatetraenoyl, 18:3(9Z,12Z,15Z)/16:4(4Z,7Z,10Z,13Z)) [chloroplast] + H2O [chloroplast] + 7.6947e-05 prot_A0A2K3E6D1 [cytosol] -> D-Galactose [chloroplast] + Monogalactosyldiacylglycerol (1-(9Z,12Z,15Z)-octadecatrienoyl,2-(4Z,7Z,10Z,13Z)-hexadecatetraenoyl, 18:3(9Z,12Z,15Z)/16:4(4Z,7Z,10Z,13Z)) [chloroplast]
   Genes: A0A2K3E6D1

147. digalactosyl-diacylglycerol galactohydrolase (18:3(9Z,12Z,15Z)/16:3(4Z,7Z,10Z)) (No1)
   Digalactosyldiacylglycerol (1-(9Z,12Z,15Z)-octadecatrienoyl,2-(4Z,7Z,10Z)-hexadecatrienoyl, 18:3(9Z,12Z,15Z)/16:3(4Z,7Z,10Z)) [chloroplast] + H2O [chloroplast] + 7.6947e-05 prot_A0A2K3E6D1 [cytosol] -> D-Galactose [chloroplast] + Monogalactosyldiacylglycerol (1-(9Z,12Z,15Z)-octadecatrienoyl,2-(4Z,7Z,10Z)-hexadecatrienoyl, 18:3(9Z,12Z,15Z)/16:3(4Z,7Z,10Z)) [chloroplast]
   Genes: A0A2K3E6D1

148. omega-3 desaturase (18:3(9Z,12Z,15Z)/16:3(4Z,7Z,10Z)) (DGDG) (No2)
   0.018519 prot_Q2HZ22 [cytosol] + 0.018519 prot_A8HMC4 [cytosol] + pmet_DGDGW3DS1839Z12Z15Z1634Z7Z10Z [chloroplast] -> Digalactosyldiacylglycerol (1-(9Z,12Z,15Z)-octadecatrienoyl,2-(4Z,7Z,10Z)-hexadecatrienoyl, 18:3(9Z,12Z,15Z)/16:3(4Z,7Z,10Z)) [chloroplast] + Reduced ferredoxin [chloroplast] + 2 H2O [chloroplast] + 4 Nicotinamide adenine dinucleotide phosphate [chloroplast]
   Genes: A8HMC4 and Q2HZ22

149. omega-3 desaturase (18:3(9Z,12Z,15Z)/16:3(4Z,7Z,10Z)) (DGDG) (No3)
   0.018519 prot_Q2HZ24 [cytosol] + 0.018519 prot_A8HMC4 [cytosol] + pmet_DGDGW3DS1839Z12Z15Z1634Z7Z10Z [chloroplast] -> Digalactosyldiacylglycerol (1-(9Z,12Z,15Z)-octadecatrienoyl,2-(4Z,7Z,10Z)-hexadecatrienoyl, 18:3(9Z,12Z,15Z)/16:3(4Z,7Z,10Z)) [chloroplast] + Reduced ferredoxin [chloroplast] + 2 H2O [chloroplast] + 4 Nicotinamide adenine dinucleotide phosphate [chloroplast]
   Genes: A8HMC4

150. omega-3 desaturase (18:3(9Z,12Z,15Z)/16:3(4Z,7Z,10Z)) (DGDG) (No4)
   0.018519 prot_Q2HZ23 [cytosol] + 0.018519 prot_A8HMC4 [cytosol] + pmet_DGDGW3DS1839Z12Z15Z1634Z7Z10Z [chloroplast] -> Digalactosyldiacylglycerol (1-(9Z,12Z,15Z)-octadecatrienoyl,2-(4Z,7Z,10Z)-hexadecatrienoyl, 18:3(9Z,12Z,15Z)/16:3(4Z,7Z,10Z)) [chloroplast] + Reduced ferredoxin [chloroplast] + 2 H2O [chloroplast] + 4 Nicotinamide adenine dinucleotide phosphate [chloroplast]
   Genes: A8HMC4 and Q2HZ24

151. omega-6 desaturase (18:2(9Z,12Z)/16:3(4Z,7Z,10Z)) (No2)
   0.0021259 prot_Q2HZ22 [cytosol] + 0.0021259 prot_O48663 [cytosol] + pmet_DGDGW6DS1829Z12Z1634Z7Z10Z [chloroplast] -> Digalactosyldiacylglycerol (1-(9Z,12Z)-octadecadienoyl,2-(4Z,7Z,10Z)-hexadecatrienoyl, 18:2(9Z,12Z)/16:3(4Z,7Z,10Z)) [chloroplast] + Reduced ferredoxin [chloroplast] + 2 H2O [chloroplast] + 4 Nicotinamide adenine dinucleotide phosphate [chloroplast]
   Genes: O48663 and Q2HZ22

152. omega-6 desaturase (18:2(9Z,12Z)/16:3(4Z,7Z,10Z)) (No3)
   0.0021259 prot_Q2HZ22 [cytosol] + pmet_DGDGW6DS1829Z12Z1634Z7Z10Z [chloroplast] -> Digalactosyldiacylglycerol (1-(9Z,12Z)-octadecadienoyl,2-(4Z,7Z,10Z)-hexadecatrienoyl, 18:2(9Z,12Z)/16:3(4Z,7Z,10Z)) [chloroplast] + Reduced ferredoxin [chloroplast] + 2 H2O [chloroplast] + 4 Nicotinamide adenine dinucleotide phosphate [chloroplast]
   Genes: Q2HZ22

153. omega-6 desaturase (18:2(9Z,12Z)/16:3(4Z,7Z,10Z)) (No4)
   0.0021259 prot_Q2HZ24 [cytosol] + 0.0021259 prot_O48663 [cytosol] + pmet_DGDGW6DS1829Z12Z1634Z7Z10Z [chloroplast] -> Digalactosyldiacylglycerol (1-(9Z,12Z)-octadecadienoyl,2-(4Z,7Z,10Z)-hexadecatrienoyl, 18:2(9Z,12Z)/16:3(4Z,7Z,10Z)) [chloroplast] + Reduced ferredoxin [chloroplast] + 2 H2O [chloroplast] + 4 Nicotinamide adenine dinucleotide phosphate [chloroplast]
   Genes: O48663

154. omega-6 desaturase (18:2(9Z,12Z)/16:3(4Z,7Z,10Z)) (No5)
   0.0021259 prot_Q2HZ24 [cytosol] + pmet_DGDGW6DS1829Z12Z1634Z7Z10Z [chloroplast] -> Digalactosyldiacylglycerol (1-(9Z,12Z)-octadecadienoyl,2-(4Z,7Z,10Z)-hexadecatrienoyl, 18:2(9Z,12Z)/16:3(4Z,7Z,10Z)) [chloroplast] + Reduced ferredoxin [chloroplast] + 2 H2O [chloroplast] + 4 Nicotinamide adenine dinucleotide phosphate [chloroplast]

155. omega-6 desaturase (18:2(9Z,12Z)/16:3(4Z,7Z,10Z)) (No6)
   0.0021259 prot_Q2HZ23 [cytosol] + 0.0021259 prot_O48663 [cytosol] + pmet_DGDGW6DS1829Z12Z1634Z7Z10Z [chloroplast] -> Digalactosyldiacylglycerol (1-(9Z,12Z)-octadecadienoyl,2-(4Z,7Z,10Z)-hexadecatrienoyl, 18:2(9Z,12Z)/16:3(4Z,7Z,10Z)) [chloroplast] + Reduced ferredoxin [chloroplast] + 2 H2O [chloroplast] + 4 Nicotinamide adenine dinucleotide phosphate [chloroplast]
   Genes: O48663 and Q2HZ24

156. omega-6 desaturase (18:2(9Z,12Z)/16:3(4Z,7Z,10Z)) (No7)
   0.0021259 prot_Q2HZ23 [cytosol] + pmet_DGDGW6DS1829Z12Z1634Z7Z10Z [chloroplast] -> Digalactosyldiacylglycerol (1-(9Z,12Z)-octadecadienoyl,2-(4Z,7Z,10Z)-hexadecatrienoyl, 18:2(9Z,12Z)/16:3(4Z,7Z,10Z)) [chloroplast] + Reduced ferredoxin [chloroplast] + 2 H2O [chloroplast] + 4 Nicotinamide adenine dinucleotide phosphate [chloroplast]
   Genes: Q2HZ24

157. digalactosyl-diacylglycerol galactohydrolase (18:1(9Z)/16:2(7Z,10Z)) (No1)
   Digalactosyldiacylglycerol (1-(9Z)-octadecenoyl,2-(7Z,10Z)-hexadecadienoyl, 18:1(9Z)/16:2(7Z,10Z)) [chloroplast] + H2O [chloroplast] + 7.6947e-05 prot_A0A2K3E6D1 [cytosol] -> D-Galactose [chloroplast] + Monogalactosyldiacylglycerol (1-(9Z)-octadecenoyl,2-(7Z,10Z)-hexadecadienoyl, 18:1(9Z)/16:2(7Z,10Z)) [chloroplast]
   Genes: A0A2K3E6D1

158. omega-3 desaturase (18:1(9Z)/16:3(7Z,10Z,13Z)) (DGDG) (arm)
   Digalactosyldiacylglycerol (1-(9Z)-octadecenoyl,2-(7Z,10Z)-hexadecadienoyl, 18:1(9Z)/16:2(7Z,10Z)) + Oxidized ferredoxin + 4 Nicotinamide adenine dinucleotide phosphate - reduced + O2 -> pmet_DGDGW3DS1819Z1637Z10Z13Z  (chloroplast)
   Genes: (A8HMC4 and A0A2K3CTD8) or (A8HMC4 and Q2HZ22) or (A8HMC4 and Q2HZ21) or (A8HMC4 and Q2HZ24) or (A8HMC4 and Q2HZ23)

159. omega-3 desaturase (18:1(9Z)/16:3(7Z,10Z,13Z)) (DGDG) (No1)
   pmet_DGDGW3DS1819Z1637Z10Z13Z [chloroplast] + 0.018519 prot_A8HMC4 [cytosol] -> Digalactosyldiacylglycerol (1-(9Z)-octadecenoyl,2-(7Z,10Z,13Z)-hexadecatrienoyl, 18:1(9Z)/16:3(7Z,10Z,13Z)) [chloroplast] + Reduced ferredoxin [chloroplast] + 2 H2O [chloroplast] + 4 Nicotinamide adenine dinucleotide phosphate [chloroplast]
   Genes: A8HMC4

160. digalactosyl-diacylglycerol galactohydrolase (18:1(9Z)/16:3(7Z,10Z,13Z)) (No1)
   Digalactosyldiacylglycerol (1-(9Z)-octadecenoyl,2-(7Z,10Z,13Z)-hexadecatrienoyl, 18:1(9Z)/16:3(7Z,10Z,13Z)) [chloroplast] + H2O [chloroplast] + 7.6947e-05 prot_A0A2K3E6D1 [cytosol] -> D-Galactose [chloroplast] + Monogalactosyldiacylglycerol (1-(9Z)-octadecenoyl,2-(7Z,10Z,13Z)-hexadecatrienoyl, 18:1(9Z)/16:3(7Z,10Z,13Z)) [chloroplast]
   Genes: A0A2K3E6D1

161. omega-6 desaturase (18:2(9Z,12Z)/16:3(7Z,10Z,13Z)) (DGDG) (arm)
   Digalactosyldiacylglycerol (1-(9Z)-octadecenoyl,2-(7Z,10Z,13Z)-hexadecatrienoyl, 18:1(9Z)/16:3(7Z,10Z,13Z)) + Oxidized ferredoxin + 4 Nicotinamide adenine dinucleotide phosphate - reduced + O2 -> pmet_DGDGW6DS1829Z12Z1637Z10Z13Z  (chloroplast)
   Genes: (O48663 and A0A2K3CTD8) or (A0A2K3DQ46 and A0A2K3CTD8) or (O48663 and Q2HZ22) or (A0A2K3DQ46 and Q2HZ22) or (O48663 and Q2HZ21) or (A0A2K3DQ46 and Q2HZ21) or (O48663 and Q2HZ24) or (A0A2K3DQ46 and Q2HZ24) or (O48663 and Q2HZ23) or (A0A2K3DQ46 and Q2HZ23)

162. omega-6 desaturase (18:2(9Z,12Z)/16:3(7Z,10Z,13Z)) (DGDG) (No1)
   0.0021259 prot_O48663 [cytosol] + pmet_DGDGW6DS1829Z12Z1637Z10Z13Z [chloroplast] -> Digalactosyldiacylglycerol (1-(9Z,12Z)-octadecadienoyl,2-(7Z,10Z,13Z)-hexadecatrienoyl, 18:2(9Z,12Z)/16:3(7Z,10Z,13Z)) [chloroplast] + Reduced ferredoxin [chloroplast] + 2 H2O [chloroplast] + 4 Nicotinamide adenine dinucleotide phosphate [chloroplast]
   Genes: O48663

163. digalactosyl-diacylglycerol galactohydrolase (18:2(9Z,12Z)/16:3(7Z,10Z,13Z)) (No1)
   Digalactosyldiacylglycerol (1-(9Z,12Z)-octadecadienoyl,2-(7Z,10Z,13Z)-hexadecatrienoyl, 18:2(9Z,12Z)/16:3(7Z,10Z,13Z)) [chloroplast] + H2O [chloroplast] + 7.6947e-05 prot_A0A2K3E6D1 [cytosol] -> D-Galactose [chloroplast] + Monogalactosyldiacylglycerol (1-(9Z,12Z)-octadecadienoyl,2-(7Z,10Z,13Z)-hexadecatrienoyl, 18:2(9Z,12Z)/16:3(7Z,10Z,13Z)) [chloroplast]
   Genes: A0A2K3E6D1

164. omega-3 desaturase (18:3(9Z,12Z,15Z)/16:3(7Z,10Z,13Z)) (DGDG) (arm)
   Digalactosyldiacylglycerol (1-(9Z,12Z)-octadecadienoyl,2-(7Z,10Z,13Z)-hexadecatrienoyl, 18:2(9Z,12Z)/16:3(7Z,10Z,13Z)) + Oxidized ferredoxin + 4 Nicotinamide adenine dinucleotide phosphate - reduced + O2 -> pmet_DGDGW3DS1839Z12Z15Z1637Z10Z13Z1  (chloroplast)
   Genes: (A8HMC4 and A0A2K3CTD8) or (A8HMC4 and Q2HZ22) or (A8HMC4 and Q2HZ21) or (A8HMC4 and Q2HZ24) or (A8HMC4 and Q2HZ23)

165. omega-3 desaturase (18:3(9Z,12Z,15Z)/16:3(7Z,10Z,13Z)) (DGDG) (No1)
   0.018519 prot_A8HMC4 [cytosol] + pmet_DGDGW3DS1839Z12Z15Z1637Z10Z13Z1 [chloroplast] -> Digalactosyldiacylglycerol (1-(9Z,12Z,15Z)-octadecatrienoyl,2-(7Z,10Z,13Z)-hexadecatrienoyl, 18:3(9Z,12Z,15Z)/16:3(7Z,10Z,13Z)) [chloroplast] + Reduced ferredoxin [chloroplast] + 2 H2O [chloroplast] + 4 Nicotinamide adenine dinucleotide phosphate [chloroplast]
   Genes: A8HMC4

166. digalactosyl-diacylglycerol galactohydrolase (18:3(9Z,12Z,15Z)/16:3(7Z,10Z,13Z)) (No1)
   Digalactosyldiacylglycerol (1-(9Z,12Z,15Z)-octadecatrienoyl,2-(7Z,10Z,13Z)-hexadecatrienoyl, 18:3(9Z,12Z,15Z)/16:3(7Z,10Z,13Z)) [chloroplast] + H2O [chloroplast] + 7.6947e-05 prot_A0A2K3E6D1 [cytosol] -> D-Galactose [chloroplast] + Monogalactosyldiacylglycerol (1-(9Z,12Z,15Z)-octadecatrienoyl,2-(7Z,10Z,13Z)-hexadecatrienoyl, 18:3(9Z,12Z,15Z)/16:3(7Z,10Z,13Z)) [chloroplast]
   Genes: A0A2K3E6D1

167. omega-3 desaturase (18:3(9Z,12Z,15Z)/16:4(4Z,7Z,10Z,13Z)) (DGDG) (arm)
   Digalactosyldiacylglycerol (1-(9Z,12Z,15Z)-octadecatrienoyl,2-(7Z,10Z,13Z)-hexadecatrienoyl, 18:3(9Z,12Z,15Z)/16:3(7Z,10Z,13Z)) + Oxidized ferredoxin + 4 Nicotinamide adenine dinucleotide phosphate - reduced + O2 -> pmet_DGDGW3DS1839Z12Z15Z1644Z7Z10Z13Z  (chloroplast)
   Genes: (A8HMC4 and A0A2K3CTD8) or (A8HMC4 and Q2HZ22) or (A8HMC4 and Q2HZ21) or (A8HMC4 and Q2HZ24) or (A8HMC4 and Q2HZ23)

168. omega-3 desaturase (18:3(9Z,12Z,15Z)/16:4(4Z,7Z,10Z,13Z)) (DGDG) (No1)
   0.018519 prot_A8HMC4 [cytosol] + pmet_DGDGW3DS1839Z12Z15Z1644Z7Z10Z13Z [chloroplast] -> Digalactosyldiacylglycerol (1-(9Z,12Z,15Z)-octadecatrienoyl,2-(4Z,7Z,10Z,13Z)-hexadecatetraenoyl, 18:3(9Z,12Z,15Z)/16:4(4Z,7Z,10Z,13Z)) [chloroplast] + Reduced ferredoxin [chloroplast] + 2 H2O [chloroplast] + 4 Nicotinamide adenine dinucleotide phosphate [chloroplast]
   Genes: A8HMC4

169. omega-3 desaturase (18:3(9Z,12Z,15Z)/16:4(4Z,7Z,10Z,13Z)) (DGDG) (No2)
   0.018519 prot_Q2HZ22 [cytosol] + 0.018519 prot_A8HMC4 [cytosol] + pmet_DGDGW3DS1839Z12Z15Z1644Z7Z10Z13Z [chloroplast] -> Digalactosyldiacylglycerol (1-(9Z,12Z,15Z)-octadecatrienoyl,2-(4Z,7Z,10Z,13Z)-hexadecatetraenoyl, 18:3(9Z,12Z,15Z)/16:4(4Z,7Z,10Z,13Z)) [chloroplast] + Reduced ferredoxin [chloroplast] + 2 H2O [chloroplast] + 4 Nicotinamide adenine dinucleotide phosphate [chloroplast]
   Genes: A8HMC4 and Q2HZ22

170. omega-3 desaturase (18:3(9Z,12Z,15Z)/16:4(4Z,7Z,10Z,13Z)) (DGDG) (No3)
   0.018519 prot_Q2HZ24 [cytosol] + 0.018519 prot_A8HMC4 [cytosol] + pmet_DGDGW3DS1839Z12Z15Z1644Z7Z10Z13Z [chloroplast] -> Digalactosyldiacylglycerol (1-(9Z,12Z,15Z)-octadecatrienoyl,2-(4Z,7Z,10Z,13Z)-hexadecatetraenoyl, 18:3(9Z,12Z,15Z)/16:4(4Z,7Z,10Z,13Z)) [chloroplast] + Reduced ferredoxin [chloroplast] + 2 H2O [chloroplast] + 4 Nicotinamide adenine dinucleotide phosphate [chloroplast]
   Genes: A8HMC4

171. omega-3 desaturase (18:3(9Z,12Z,15Z)/16:4(4Z,7Z,10Z,13Z)) (DGDG) (No4)
   0.018519 prot_Q2HZ23 [cytosol] + 0.018519 prot_A8HMC4 [cytosol] + pmet_DGDGW3DS1839Z12Z15Z1644Z7Z10Z13Z [chloroplast] -> Digalactosyldiacylglycerol (1-(9Z,12Z,15Z)-octadecatrienoyl,2-(4Z,7Z,10Z,13Z)-hexadecatetraenoyl, 18:3(9Z,12Z,15Z)/16:4(4Z,7Z,10Z,13Z)) [chloroplast] + Reduced ferredoxin [chloroplast] + 2 H2O [chloroplast] + 4 Nicotinamide adenine dinucleotide phosphate [chloroplast]
   Genes: A8HMC4 and Q2HZ24

172. omega-3 desaturase (18:3(9Z,12Z,15Z)/16:3(7Z,10Z,13Z)) (DGDG) (No2)
   0.018519 prot_Q2HZ22 [cytosol] + 0.018519 prot_A8HMC4 [cytosol] + pmet_DGDGW3DS1839Z12Z15Z1637Z10Z13Z1 [chloroplast] -> Digalactosyldiacylglycerol (1-(9Z,12Z,15Z)-octadecatrienoyl,2-(7Z,10Z,13Z)-hexadecatrienoyl, 18:3(9Z,12Z,15Z)/16:3(7Z,10Z,13Z)) [chloroplast] + Reduced ferredoxin [chloroplast] + 2 H2O [chloroplast] + 4 Nicotinamide adenine dinucleotide phosphate [chloroplast]
   Genes: A8HMC4 and Q2HZ22

173. omega-3 desaturase (18:3(9Z,12Z,15Z)/16:3(7Z,10Z,13Z)) (DGDG) (No3)
   0.018519 prot_Q2HZ24 [cytosol] + 0.018519 prot_A8HMC4 [cytosol] + pmet_DGDGW3DS1839Z12Z15Z1637Z10Z13Z1 [chloroplast] -> Digalactosyldiacylglycerol (1-(9Z,12Z,15Z)-octadecatrienoyl,2-(7Z,10Z,13Z)-hexadecatrienoyl, 18:3(9Z,12Z,15Z)/16:3(7Z,10Z,13Z)) [chloroplast] + Reduced ferredoxin [chloroplast] + 2 H2O [chloroplast] + 4 Nicotinamide adenine dinucleotide phosphate [chloroplast]
   Genes: A8HMC4

174. omega-3 desaturase (18:3(9Z,12Z,15Z)/16:3(7Z,10Z,13Z)) (DGDG) (No4)
   0.018519 prot_Q2HZ23 [cytosol] + 0.018519 prot_A8HMC4 [cytosol] + pmet_DGDGW3DS1839Z12Z15Z1637Z10Z13Z1 [chloroplast] -> Digalactosyldiacylglycerol (1-(9Z,12Z,15Z)-octadecatrienoyl,2-(7Z,10Z,13Z)-hexadecatrienoyl, 18:3(9Z,12Z,15Z)/16:3(7Z,10Z,13Z)) [chloroplast] + Reduced ferredoxin [chloroplast] + 2 H2O [chloroplast] + 4 Nicotinamide adenine dinucleotide phosphate [chloroplast]
   Genes: A8HMC4 and Q2HZ24

175. omega-6 desaturase (18:2(9Z,12Z)/16:3(7Z,10Z,13Z)) (DGDG) (No2)
   0.0021259 prot_Q2HZ22 [cytosol] + 0.0021259 prot_O48663 [cytosol] + pmet_DGDGW6DS1829Z12Z1637Z10Z13Z [chloroplast] -> Digalactosyldiacylglycerol (1-(9Z,12Z)-octadecadienoyl,2-(7Z,10Z,13Z)-hexadecatrienoyl, 18:2(9Z,12Z)/16:3(7Z,10Z,13Z)) [chloroplast] + Reduced ferredoxin [chloroplast] + 2 H2O [chloroplast] + 4 Nicotinamide adenine dinucleotide phosphate [chloroplast]
   Genes: O48663 and Q2HZ22

176. omega-6 desaturase (18:2(9Z,12Z)/16:3(7Z,10Z,13Z)) (DGDG) (No3)
   0.0021259 prot_Q2HZ22 [cytosol] + pmet_DGDGW6DS1829Z12Z1637Z10Z13Z [chloroplast] -> Digalactosyldiacylglycerol (1-(9Z,12Z)-octadecadienoyl,2-(7Z,10Z,13Z)-hexadecatrienoyl, 18:2(9Z,12Z)/16:3(7Z,10Z,13Z)) [chloroplast] + Reduced ferredoxin [chloroplast] + 2 H2O [chloroplast] + 4 Nicotinamide adenine dinucleotide phosphate [chloroplast]
   Genes: Q2HZ22

177. omega-6 desaturase (18:2(9Z,12Z)/16:3(7Z,10Z,13Z)) (DGDG) (No4)
   0.0021259 prot_Q2HZ24 [cytosol] + 0.0021259 prot_O48663 [cytosol] + pmet_DGDGW6DS1829Z12Z1637Z10Z13Z [chloroplast] -> Digalactosyldiacylglycerol (1-(9Z,12Z)-octadecadienoyl,2-(7Z,10Z,13Z)-hexadecatrienoyl, 18:2(9Z,12Z)/16:3(7Z,10Z,13Z)) [chloroplast] + Reduced ferredoxin [chloroplast] + 2 H2O [chloroplast] + 4 Nicotinamide adenine dinucleotide phosphate [chloroplast]
   Genes: O48663

178. omega-6 desaturase (18:2(9Z,12Z)/16:3(7Z,10Z,13Z)) (DGDG) (No5)
   0.0021259 prot_Q2HZ24 [cytosol] + pmet_DGDGW6DS1829Z12Z1637Z10Z13Z [chloroplast] -> Digalactosyldiacylglycerol (1-(9Z,12Z)-octadecadienoyl,2-(7Z,10Z,13Z)-hexadecatrienoyl, 18:2(9Z,12Z)/16:3(7Z,10Z,13Z)) [chloroplast] + Reduced ferredoxin [chloroplast] + 2 H2O [chloroplast] + 4 Nicotinamide adenine dinucleotide phosphate [chloroplast]

Subsystem: Glycerolipid metabolism